muropeptide degradation in an organism that the file does not name
Subsystem of Published model iBsu1103, a genome-scale metabolic model of an organism that the file does not name. It holds 2 reactions and 2 genes.
The model file names no subsystems; reactions are grouped by the subsystem or pathway that their identifiers have in BiGG, VMH, KEGG or MetaCyc, so a group may be only a fragment of its pathway.

1. L-alanyl-gamma-glutamate epimerase, EC 5.1.1.-, 5.1.1.20
   L-alanine-D-glutamate <=> L-alanine-L-glutamate  (cytosol)
   Genes: peg.1300

2. L-alanyl-gamma-L-glutamate peptidase, EC 3.4.13.18
   H2O + L-alanine-L-glutamate <=> L-Glutamate + L-Alanine  (cytosol)
   Genes: peg.282

Genes: peg.1300, peg.282